One subsystem of LF_bin_16_pep (JianfengLiu1/Biohydrogen_GEMs_iMeta), a genome-scale metabolic model of an organism or community that the file does not name: 5 reactions.
The model file names no subsystems; reactions are grouped by the subsystem or pathway that their identifiers have in BiGG, VMH, KEGG or MetaCyc, so a group may be only a fragment of its pathway.

reaction | equation | compartment | EC | gene rule | PMID
Benzoate CoA ligase | ATP + Benzoate + Coenzyme A + 4 H+ -> AMP + Benzoyl-CoA + Diphosphate | cytosol | 6.2.1.25 | - | -
Benzoylsuccinyl-CoA thiolase | Coenzyme A + 4 H+ + O-Succinylbenzoyl-CoA <-> Benzoyl-CoA + Succinyl-CoA | cytosol | - | - | -
Succinyl:4-hydroxybenzoate CoA transferase | 4-Hydroxybenzoate + Succinyl-CoA <-> 4 hydroxybenoyl CoA + Succinate | cytosol | - | - | -
4-hydroxybenzoylCoA reducatse | 4 hydroxybenoyl CoA + Ferredoxin (reduced form 4:2) + 6 H+ -> Ferredoxin (oxidized form 4:2) + Benzoyl-CoA + H2O | cytosol | - | - | -
4-hydroxybenzaldehyde dehydrogenase | 4-Hydroxybenzaldehyde + H2O + Nicotinamide adenine dinucleotide -> 4-Hydroxybenzoate + 2 H+ + Nicotinamide adenine dinucleotide - reduced | cytosol | 1.2.1.28, 1.2.1.64 | - | -

Subsystem: Aromatic Compound degradation